A KEGG organism pathway
Organism: Turicibacter sp. H121 (Prokaryotes > Bacteria > other Bacillota > Turicibacter)
Projected from a reference pathway through KEGG orthologs, so not all of it need apply to this organism.

Reactions:
* Hydrogen sulfide => L-Cysteine. O-Acetyl-L-serine + Hydrogen sulfide <=> L-Cysteine + Acetate (R00897, EC 2.5.1.47). Catalysed by cysteine synthase: AT726_09410.

Other genes on the map:
* AT726_03735: ferredoxin--nitrite reductase [K00392; EC 1.8.7.1]

The pathway described above: Sulfur cycle - Turicibacter sp. H121
KEGG pathway tur01320
Class: Pathway map

Modules complete in this genome:
* Cysteine biosynthesis, serine => cysteine (M00021)
